L-phenylalanine degradation VI (Stickland reaction) in an organism or community that the file does not name
Subsystem of SRR22360833_bin.19 (ParkinsonLab/Chicken_microbiome), a genome-scale metabolic model of an organism or community that the file does not name. It holds 6 reactions and 2 genes.

1. L-Tryptophan:2-oxoglutarate aminotransferase, EC 2.6.1.1, 2.6.1.57, 2.6.1.27
   2-Oxoglutarate + L-Tryptophan <=> L-Glutamate + Indolepyruvate  (cytosol)
   Genes: k141_158687_6687_5470
   KEGG R00684; MetaNetX MNXR104947

2. L-Phenylalanine:2-oxoglutarate aminotransferase, EC 2.6.1.1, 2.6.1.57, 2.6.1.27
   2-Oxoglutarate + L-Phenylalanine <=> L-Glutamate + Phenylpyruvate  (cytosol)
   Genes: k141_158687_6687_5470
   MetaNetX MNXR102631

3. 5-Hydroxy-L-tryptophan:2-oxoglutarate aminotransferase, EC 2.6.1.1, 2.6.1.57, 2.6.1.27
   2-Oxoglutarate + 5-Hydroxy-L-tryptophan <=> L-Glutamate + 5-Hydroxyindolepyruvate  (cytosol)
   Genes: k141_158687_6687_5470
   MetaNetX MNXR107675

4. 3-(aryl)acrylate reductase, EC 1.3.8.15
   (E)-Cinnamate + ETF-Reduced => H+ + ETF-Oxidized + Phenylpropanoate  (cytosol)
   Genes: k141_54609_370_1449

5. 3-(aryl)acrylate reductase, EC 1.3.8.15
   ETF-Reduced + (2E)-3-(1H-indol-3-yl)prop-2-enoate => H+ + ETF-Oxidized + 3-(1H-indol-3-yl)propanoate  (cytosol)
   Genes: k141_54609_370_1449

6. 3-(aryl)acrylate reductase, EC 1.3.8.15
   4-Coumarate + ETF-Reduced => H+ + ETF-Oxidized + Phloretate  (cytosol)
   Genes: k141_54609_370_1449